Path2Models BMID000000142590: Carbon fixation pathways in prokaryotes
Organism: Corynebacterium pseudotuberculosis 31
22 reactions and 35 genes.
The model assigns no subsystems; reactions are grouped by the KEGG pathway of their KEGG reaction, so a group may be only a fragment of its pathway. Arrows are two-way because the pipeline did not curate directions.

1. (S)-3-Hydroxybutanoyl-CoA hydro-lyase, EC 4.2.1.-, 4.2.1.116, 4.2.1.17, 4.2.1.55
   H2O + crotonoyl-CoA(4-) <-> (S)-3-hydroxybutanoyl-CoA(4-)  (intracellular)
   Genes: Cp31_0617
   KEGG R03026

2. (R)-Methylmalonyl-CoA CoA-carbonylmutase, EC 5.4.99.2
   succinyl-CoA(5-) <-> (R)-methylmalonyl-CoA(5-)  (intracellular)
   Genes: Cp31_1075 or Cp31_1076
   KEGG R00833

3. Methylmalonyl-CoA epimerase, EC 5.1.99.1
   (R)-methylmalonyl-CoA(5-) <-> (S)-methylmalonyl-CoA(5-)  (intracellular)
   Genes: Cp31_0863
   KEGG R02765

4. Propanoyl-CoA:carbon-dioxide ligase (ADP-forming), EC 6.4.1.3
   H(+) + (S)-methylmalonyl-CoA(5-) + ADP + phosphate <-> ATP + bicarbonate + propionyl-CoA(4-)  (intracellular)
   Genes: Cp31_0500 or Cp31_0501
   KEGG R01859

5. Pyruvate:carbon-dioxide ligase (ADP-forming), EC 6.4.1.1
   pyruvate + ATP + bicarbonate <-> H(+) + oxaloacetate + ADP + phosphate  (intracellular)
   Genes: Cp31_0487 or Cp31_0575
   KEGG R00344

6. (S)-malate:NAD+ oxidoreductase, EC 1.1.1.299, 1.1.1.37, 1.1.1.38
   H(+) + NADH(2-) + oxaloacetate <-> NAD(+) + (S)-malate  (intracellular)
   Genes: Cp31_1590
   KEGG R00342

7. (S)-malate hydro-lyase (fumarate-forming), EC 4.2.1.2
   H2O + fumarate(2-) <-> (S)-malate  (intracellular)
   Genes: Cp31_0743
   KEGG R01082

8. 5-methyltetrahydrofolate:NAD+ oxidoreductase, EC 1.5.1.20
   H(+) + NADH(2-) + (6R)-5,10-methylenetetrahydrofolate <-> 5-methyltetrahydrofolate(2-) + NAD(+)  (intracellular)
   Genes: Cp31_1427
   KEGG R07168

9. phosphate:oxaloacetate carboxy-lyase (adding phosphate;phosphoenolpyruvate-forming), EC 4.1.1.31
   H(+) + oxaloacetate + phosphate <-> CO(2) + H2O + phosphoenolpyruvate  (intracellular)
   Genes: Cp31_1113 or Cp31_1933
   KEGG R00345

10. Isocitrate:NADP+ oxidoreductase (decarboxylating), EC 1.1.1.42
   CO(2) + 2-oxoglutarate + NADPH <-> NADP(+) + isocitrate(3-)  (intracellular)
   Genes: Cp31_0470
   KEGG R00267

11. 5,10-methylenetetrahydrofolate:NADP+ oxidoreductase, EC 1.5.1.5
   (6R)-5,10-methylenetetrahydrofolate + NADP(+) <-> (6R)-5,10-methenyltetrahydrofolate + NADPH  (intracellular)
   Genes: Cp31_0460
   KEGG R01220

12. 5,10-Methenyltetrahydrofolate 5-hydrolase (decyclizing), EC 3.5.4.9, 6.3.4.3
   H2O + (6R)-5,10-methenyltetrahydrofolate <-> H(+) + 10-formyltetrahydrofolate(2-)  (intracellular)
   Genes: Cp31_0460
   KEGG R01655

13. Formate:tetrahydrofolate ligase (ADP-forming), EC 3.5.4.9, 6.3.4.3
   ATP + formate + (6S)-5,6,7,8-tetrahydrofolate <-> 10-formyltetrahydrofolate(2-) + ADP + phosphate  (intracellular)
   Genes: Cp31_1051 or Cp31_0651 or Cp31_0652 or Cp31_1830
   KEGG R00943

14. pyruvate:ferredoxin 2-oxidoreductase (CoA-acetylating), EC 1.2.7.-, 1.2.7.1
   H(+) + CO(2) + reduced ferredoxin + acetyl-CoA(4-) <-> CoA + oxidized ferredoxin + pyruvate  (intracellular)
   Genes: Cp31_0248 or Cp31_0260 or Cp31_0486 or Cp31_1494
   KEGG R01196

15. 2-oxoglutarate:ferredoxin oxidoreductase (decarboxylating), EC 1.2.7.3
   2 H(+) + CO(2) + 2 reduced ferredoxin + succinyl-CoA(5-) <-> CoA + 2 oxidized ferredoxin + 2-oxoglutarate  (intracellular)
   Genes: Cp31_0248 or Cp31_0486 or Cp31_1457
   KEGG R01197

16. ATP:pyruvate,water phosphotransferase, EC 2.7.9.2
   H2O + pyruvate + ATP <-> 2 H(+) + AMP + phosphoenolpyruvate + phosphate  (intracellular)
   Genes: Cp31_1366
   KEGG R00199

17. acetyl-CoA:oxaloacetate C-acetyltransferase [(pro-S)-carboxymethyl-forming, ADP-phosphorylating], EC 2.3.3.8, 4.1.3.6
   CoA + citrate + ATP <-> acetyl-CoA(4-) + oxaloacetate + ADP + phosphate  (intracellular)
   Genes: Cp31_0612 or Cp31_0657 or Cp31_1168
   KEGG R00352

18. acetyl-CoA:phosphate acetyltransferase, EC 2.3.1.8
   CoA + acetyl phosphate(2-) <-> acetyl-CoA(4-) + phosphate  (intracellular)
   Genes: Cp31_1826
   KEGG R00230

19. Acetyl-CoA:carbon-dioxide ligase (ADP-forming), EC 6.4.1.2
   H(+) + malonyl-CoA(5-) + ADP + phosphate <-> acetyl-CoA(4-) + ATP + bicarbonate  (intracellular)
   Genes: Cp31_0614 or Cp31_0490
   KEGG R00742

20. 3-Hydroxypropionyl-CoA hydro-lyase, EC 4.2.1.116, 4.2.1.17
   H2O + acryloyl-CoA(4-) <-> 3-hydroxypropanoyl-CoA(4-)  (intracellular)
   Genes: Cp31_0617
   KEGG R03045

21. ATP:acetate phosphotransferase, EC 2.7.2.1, 2.7.2.15
   acetyl phosphate(2-) + ADP <-> acetate + ATP  (intracellular)
   Genes: Cp31_1825
   KEGG R00315

22. Succinate:(acceptor) oxidoreductase, EC 1.3.5.1, 1.3.99.1
   H(+) + succinate(2-) + FAD <-> H(+) + FADH2 + fumarate(2-)  (intracellular)
   Genes: Cp31_0250 or Cp31_0251 or Cp31_0252
   KEGG R00408

Genes: Cp31_0743, Cp31_1590, Cp31_0487, Cp31_0575, Cp31_0617, Cp31_1075, Cp31_1076, Cp31_0863, Cp31_0500, Cp31_0501, Cp31_1826, Cp31_1825, Cp31_0470, Cp31_1113, Cp31_1933, Cp31_0614, Cp31_0490, Cp31_0250, Cp31_0251, Cp31_0252, Cp31_1427, Cp31_0460, Cp31_1051, Cp31_0651, Cp31_0652, Cp31_1830, Cp31_0248, Cp31_0260, Cp31_0486, Cp31_1494, Cp31_0612, Cp31_0657, Cp31_1168, Cp31_1366, Cp31_1457